One subsystem of 1163740.3 (emmamglass/PATHGENN), a genome-scale metabolic model of Helicobacter pylori Shi112: 46 reactions.
The model file names no subsystems; reactions are grouped by the subsystem or pathway that their identifiers have in BiGG, VMH, KEGG or MetaCyc, so a group may be only a fragment of its pathway.

- Citrulline [extracellular] ⇌ Citrulline [cytosol]. TRANS-RXN-227.cm, no gene assigned.
- N2 [extracellular] ⇌ N2 [cytosol]. Nitrogen exchange, diffusion, no gene assigned.
- Riboflavin [extracellular] ⇌ Riboflavin [cytosol]. Riboflavin permease, no gene assigned.
- H2O [extracellular] + ATP [cytosol] + Ca2+ [extracellular] ⇌ Ca2+ [cytosol] + ADP [cytosol] + Phosphate [cytosol] + H+ [cytosol]. calcium efflux  via ABC system (EC 3.6.3.-, 3.6.3.8, 7.2.2.h), no gene assigned.
- Nicotinamide [extracellular] ⇌ Nicotinamide [cytosol]. Nicotinamide Transport, no gene assigned.
- 2 L-Methionine [extracellular] + 2 H+ [extracellular] ⇌ 2 L-Methionine [cytosol] + 2 H+ [cytosol]. Cotransport of L-methionine and H+, no gene assigned.
- 3 Phosphate [extracellular] + 3 ADP [cytosol] + 14 H+ [extracellular] ⇌ 3 H2O [cytosol] + 3 ATP [cytosol] + 11 H+ [cytosol]. Light_rxn_2, no gene assigned.
- 2 L-Alanine [extracellular] + 2 H+ [extracellular] ⇌ 2 L-Alanine [cytosol] + 2 H+ [cytosol]. Cotransport of L-alanine and H+, no gene assigned.
- L-Tyrosine [extracellular] ⇌ L-Tyrosine [cytosol]. L-tyrosine transport via diffusion (extracellular to periplasm), no gene assigned.
- Thiamin [extracellular] ⇌ Thiamin [cytosol]. Thiamine transport via diffusion (extracellular to periplasm), no gene assigned.
- L-Proline [extracellular] + H2O [extracellular] + ATP [cytosol] → ADP [cytosol] + Phosphate [cytosol] + H+ [cytosol] + L-Proline [cytosol]. Nonpolar-Amino-Acid-Transporting Atpase (EC 3.6.3.22), no gene assigned.
- Na+ [extracellular] + L-Proline [extracellular] ⇌ Na+ [cytosol] + L-Proline [cytosol]. Na+/Proline-L Symporter, no gene assigned.
- 2 L-Cysteine [extracellular] + 2 H+ [extracellular] ⇌ 2 H+ [cytosol] + 2 L-Cysteine [cytosol]. Cotransport of L-cysteine and H+, no gene assigned.
- Deoxycytidine [extracellular] ⇌ Deoxycytidine [cytosol]. deoxycytidine transport via diffusion (extracellular to periplasm), no gene assigned.
- Folate [extracellular] ⇌ Folate [cytosol]. Folate Transport (Plasma Membrane), no gene assigned.
- Mn2+ [extracellular] ⇌ Mn2+ [cytosol]. manganese transport in via permease (no H+), no gene assigned.
- 2 L-Histidine [extracellular] + 2 H+ [extracellular] ⇌ 2 L-Histidine [cytosol] + 2 H+ [cytosol]. Cotransport of L-histidine and H+, no gene assigned.
- L-Valine [extracellular] + H2O [extracellular] + ATP [cytosol] → ADP [cytosol] + Phosphate [cytosol] + H+ [cytosol] + L-Valine [cytosol]. Nonpolar-Amino-Acid-Transporting Atpase (EC 3.6.3.22), no gene assigned.
- L-Tryptophan [extracellular] + H2O [extracellular] + ATP [cytosol] → ADP [cytosol] + Phosphate [cytosol] + L-Tryptophan [cytosol] + H+ [cytosol]. Nonpolar-Amino-Acid-Transporting Atpase (EC 3.6.3.22), no gene assigned.
- 2 NADPH [cytosol] + O2 [cytosol] + 14 H+ [cytosol] → 2 H2O [extracellular] + 2 NADP [cytosol] + 12 H+ [extracellular]. Light_rxn_1, no gene assigned.
- Co2+ [extracellular] + H2O [extracellular] + ATP [cytosol] ⇌ ADP [cytosol] + Phosphate [cytosol] + H+ [cytosol] + Co2+ [cytosol]. Rxnbwi-115367.Ce, no gene assigned.
- Mg [extracellular] ⇌ Mg [cytosol]. magnesium transport in/out via permease (no H+) (EC 1.A.35.-.-), no gene assigned.
- 3 methymenaquinol 7 [extracellular] + H+ [extracellular] + Nitrite [extracellular] ⇌ 3 methylmenaquinone 7 [cytosol] + 2 H2O [cytosol] + NH3 [cytosol]. Nitrite Reductase (EC 1.7.2.2), no gene assigned.
- Tetrathionate [extracellular] + methymenaquinol 7 [extracellular] ⇌ 2 H2S2O3 [cytosol] + methylmenaquinone 7 [cytosol]. Tetrathionate Reductase, no gene assigned.
- Guanosine [extracellular] ⇌ Guanosine [cytosol]. guanosine transport via diffusion (extracellular to periplasm), no gene assigned.
- Oxalate [extracellular] + 2 H+ [extracellular] ⇌ 2 H+ [cytosol] + Oxalate [cytosol]. Oxalate transport via proton symport, no gene assigned.
- Adenosine [extracellular] ⇌ Adenosine [cytosol]. adenosine transport via diffusion (extracellular to periplasm), no gene assigned.
- L-Threonine [extracellular] + H2O [extracellular] + ATP [cytosol] → ADP [cytosol] + Phosphate [cytosol] + H+ [cytosol] + L-Threonine [cytosol]. Atp Phosphohydrolase (Polar-Amino-Acid-Importing) (EC 3.6.3.21), no gene assigned.
- L-Asparagine [extracellular] ⇌ L-Asparagine [cytosol]. Trans-Rxnbwi-115362.Ce.Maizeexp.Asn_Asn, no gene assigned.
- 2-Oxoglutarate [extracellular] + Citrate [extracellular] ⇌ 2-Oxoglutarate [cytosol] + Citrate [cytosol]. Dicarboxylate/tricarboxylate carrier (akg:cit), no gene assigned.
- Oxaloacetate [extracellular] + H+ [extracellular] + Citrate [extracellular] ⇌ Oxaloacetate [cytosol] + H+ [cytosol] + Citrate [cytosol]. JM_Cre_733, no gene assigned.
- Oxaloacetate [extracellular] + H+ [extracellular] + 2 Na+ [extracellular] ⇌ CO2 [cytosol] + Pyruvate [cytosol] + 2 Na+ [cytosol]. Oxaloacetate Decarboxylase (na pump), no gene assigned.
- 2 Cl- [extracellular] + H+ [extracellular] ⇌ H+ [cytosol] + 2 Cl- [cytosol]. Chloride/Proton Antiport, no gene assigned.
- PAN [extracellular] + Na+ [extracellular] ⇌ PAN [cytosol] + Na+ [cytosol]. Pantothenate sodium symporter (periplasm), no gene assigned.
- 2 H+ [extracellular] + 2 L-Leucine [extracellular] ⇌ 2 H+ [cytosol] + 2 L-Leucine [cytosol]. Cotransport of L-leucine and H+, no gene assigned.
- 2 L-Phenylalanine [extracellular] + 2 H+ [extracellular] ⇌ 2 L-Phenylalanine [cytosol] + 2 H+ [cytosol]. Cotransport of L-phenylalanine and H+, no gene assigned.
- Pyridoxol [extracellular] ⇌ Pyridoxol [cytosol]. Vitamin B6 Transport (Plasma Membrane), no gene assigned.
- Phosphoenolpyruvate [cytosol] + D-Fructose [extracellular] → Pyruvate [cytosol] + D-fructose-6-phosphate [cytosol]. Fructose transport via PEP:Pyr PTS (f6p generating), no gene assigned.
- BIOT [extracellular] + H2O [extracellular] + ATP [cytosol] → ADP [cytosol] + Phosphate [cytosol] + H+ [cytosol] + BIOT [cytosol]. Biotin ABC transporter, no gene assigned.
- L-Glutamate [extracellular] + L-Aspartate [extracellular] ⇌ L-Glutamate [cytosol] + L-Aspartate [cytosol]. aspartate-glutamate peroxisomal shuttle, no gene assigned.
- L-Arginine [extracellular] + L-Glutamine [extracellular] ⇌ L-Arginine [cytosol] + L-Glutamine [cytosol]. sodium independent glutamine/arginine exchange, no gene assigned.
- L-Lysine [extracellular] + H+ [extracellular] ⇌ L-Lysine [cytosol] + H+ [cytosol]. L-Lysine Transport Out Via Proton Antiport Reversible, no gene assigned.
- D-Glucose [extracellular] + H2O [extracellular] + ATP [cytosol] → ADP [cytosol] + Phosphate [cytosol] + D-Glucose [cytosol] + H+ [cytosol]. D-Glucose-ABC transport (EC 7.5.2.-), no gene assigned.
- L-Isoleucine [extracellular] + Na+ [extracellular] ⇌ L-Isoleucine [cytosol] + Na+ [cytosol]. L-Isoleucine Transport In Via Sodium Symport, no gene assigned.
- 2 Glycine [extracellular] + 2 H+ [extracellular] ⇌ 2 Glycine [cytosol] + 2 H+ [cytosol]. Cotransport of L-glycine and H+, no gene assigned.
- 2 L-Serine [extracellular] + 2 H+ [extracellular] ⇌ 2 L-Serine [cytosol] + 2 H+ [cytosol]. Cotransport of L-serine and H+, no gene assigned.

Subsystem: Transport